Lactobacillus helveticus MTCC 5463 (Tjmoutinho/Lactobacillus): Pentose and glucuronate interconversions
Organism: Lactobacillus helveticus MTCC 5463
6 reactions and 9 genes.
The model file names no subsystems; reactions are grouped by the subsystem or pathway that their identifiers have in BiGG, VMH, KEGG or MetaCyc, so a group may be only a fragment of its pathway.

- Xylose <=> D-Lyxulose in the cytosol. D-xylose aldose-ketose-isomerase (EC 5.3.1.5), encoded by 947827_._8_._peg_._26.
- UTP + Glucose-1-phosphate <=> PPi + UDP-glucose in the cytosol. UTP:alpha-D-glucose-1-phosphate uridylyltransferase (EC 2.7.7.9), encoded by 947827_._8_._peg_._1238 or 947827_._8_._peg_._2349.
- L-ribulose-5-phosphate <=> L-Xylulose 5-phosphate in the cytosol. L-ribulose-5-phosphate 3-epimerase (EC 5.-.-.-, 5.1.3.1, 5.1.3.22), encoded by 947827_._8_._peg_._895.
- NADP + L-Lyxitol <=> NADPH + H+ + L-Arabinose in the cytosol. L-Arabitol:NADP+ 1-oxidoreductase (EC 1.1.1.21), encoded by 947827_._8_._peg_._1962 or 947827_._8_._peg_._1963 or 947827_._8_._peg_._227.
- L-Arabinose <=> L-Ribulose in the cytosol. L-Arabinose aldose-ketose-isomerase (EC 5.3.1.4), encoded by 947827_._8_._peg_._2495.
- L-Xylulose 1-phosphate <=> Glycerone-phosphate + Glycolaldehyde in the cytosol. L-xylulose 1-phosphate glycolaldehyde-lyase (glycerone-phosphate-forming) (EC 4.1.2.19), encoded by 947827_._8_._peg_._2329.

Genes: 947827_._8_._peg_._2495, 947827_._8_._peg_._26, 947827_._8_._peg_._1238, 947827_._8_._peg_._2349, 947827_._8_._peg_._895, 947827_._8_._peg_._1962, 947827_._8_._peg_._1963, 947827_._8_._peg_._227, 947827_._8_._peg_._2329